Lactobacillus equicursoris DSM 19284 = JCM 14600 = CIP 110162 (Tjmoutinho/Lactobacillus): Streptomycin biosynthesis
Organism: Lactobacillus equicursoris DSM 19284 = JCM 14600 = CIP 110162
6 reactions and 7 genes.
The model file names no subsystems; reactions are grouped by the subsystem or pathway that their identifiers have in BiGG, VMH, KEGG or MetaCyc, so a group may be only a fragment of its pathway.

1. dTTP:alpha-D-glucose-1-phosphate thymidylyltransferase, EC 2.7.7.24
   Glucose-1-phosphate + TTP ⇌ PPi + dTDPglucose  (cytosol)
   Genes: 1293597_._4_._peg_._1682

2. dTDPglucose 4,6-hydro-lyase, EC 4.2.1.46
   dTDPglucose → H2O + dTDP-4-oxo-6-deoxy-D-glucose  (cytosol)
   Genes: 1293597_._4_._peg_._1681

3. dTDP-4-dehydro-6-deoxy-D-glucose 3,5-epimerase, EC 5.1.3.13
   dTDP-4-oxo-6-deoxy-D-glucose ⇌ dTDP-4-oxo-L-rhamnose  (cytosol)
   Genes: 1293597_._4_._peg_._1683

4. dTDP-6-deoxy-L-mannose:NADP+ 4-oxidoreductase, EC 1.1.1.133
   NADP + dTDP-rhamnose ⇌ NADPH + H+ + dTDP-4-oxo-L-rhamnose  (cytosol)
   Genes: 1293597_._4_._peg_._1684 or 1293597_._4_._peg_._1684

5. ATP:streptomycin 6-phosphotransferase, EC 2.7.1.72
   ATP + Streptomycin ⇌ ADP + Streptomycin 6-phosphate  (cytosol)
   Genes: 1293597_._4_._peg_._385 or 1293597_._4_._peg_._386

6. ATP:D-glucose 6-phosphotransferase, EC 2.7.1.1, 2.7.1.2
   ATP + D-Glucose ⇌ ADP + H+ + D-glucose-6-phosphate  (cytosol)
   Genes: 1293597_._4_._peg_._1036